GCA_000018045.1 (dienerlab/2026_strain_course): dTDP-N-acetylthomosamine biosynthesis
Organism: an organism or community that the file does not name
4 reactions and 6 genes.

1. dTTP:alpha-D-glucose-1-phosphate thymidylyltransferase, EC 2.7.7.24
   Glucose-1-phosphate + TTP <-> PPi + dTDPglucose  (cytosol)
   Genes: CP000822_1_109
   KEGG R02328; MetaNetX MNXR99846

2. dTDPglucose 4,6-hydro-lyase, EC 4.2.1.46
   dTDPglucose -> H2O + dTDP-4-oxo-6-deoxy-D-glucose  (cytosol)
   Genes: CP000822_1_108
   KEGG R06513; MetaNetX MNXR104761

3. dTDP-4-amino-4,6-dideoxy-D-galactose:2-oxoglutarate aminotransferase, EC 2.6.1.59
   2-Oxoglutarate + dTDP-4-amino-4,6-dideoxy-D-galactose <-> L-Glutamate + dTDP-4-oxo-6-deoxy-D-glucose  (cytosol)
   Genes: CP000822_1_862
   KEGG R04438; MetaNetX MNXR104758

4. dTDP-4-amino-4,6-dideoxy-D-glucose acetyltransferase, EC 2.3.1.39
   Acetyl-CoA + dTDP-4-amino-4,6-dideoxy-D-galactose -> H+ + CoA + dTDP-4-acetamido-4,6-dideoxy-D-galactose  (cytosol)
   Genes: CP000822_1_110 or CP000822_1_1631 or CP000822_1_3423
   KEGG R10142; MetaNetX MNXR104757

Genes: CP000822_1_109, CP000822_1_108, CP000822_1_862, CP000822_1_110, CP000822_1_1631, CP000822_1_3423